SRR9206313.asm1 (Gibbons-Lab/2021_microbiome_course_data): Phenylalanine, tyrosine and tryptophan biosynthesis
Organism: an organism or community that the file does not name
3 reactions and 4 genes.
The model file names no subsystems; reactions are grouped by the subsystem or pathway that their identifiers have in BiGG, VMH, KEGG or MetaCyc, so a group may be only a fragment of its pathway.

- Chorismate + Ammonium -> Anthranilate + H2O + H+ + Pyruvate in the cytosol. Anthranilate synthase 2 (EC 4.1.3.27), encoded by k141_23_46 or k141_23_47 or (k141_23_46 and k141_23_47).
- L-Arogenate -> CO2 + H2O + L-Phenylalanine in the cytosol. L-Arogenate hydro-lyase (EC 4.2.1.51, 4.2.1.91), encoded by k141_46_102.
- NADP+ + Quinate <-> 3-Dehydroquinate + H+ + NADPH in the cytosol. Quinate dehydrogenase  NADP, encoded by k141_126_123.

Genes: k141_23_46, k141_23_47, k141_46_102, k141_126_123